One subsystem of L_lactis_310 (DriesClose/Validation-PaRMMoSaHN), a genome-scale metabolic model of an organism or community that the file does not name: 10 reactions and 7 genes.

reaction | equation | compartment | EC | gene rule | PMID
D-Glucosamine 1-phosphate 1,6-phosphomutase | D-Glucosamine1-phosphate ⇌ D-Glucosamine phosphate | cytosol | 5.4.2.10 | MAHDIM_02760 | -
N-Acetyl-D-galactosamine 6-phosphate amidohydrolase | H2O + N-Acetyl-D-galactosamine 6-phosphate ⇌ Acetate + D-Galactosamine 6-phosphate | cytosol | 3.5.1.25, 3.5.1.80 | MAHDIM_07595 | -
Acetyl-CoA:D-glucosamine-1-phosphate N-acetyltransferase | Acetyl-CoA + D-Glucosamine1-phosphate → H+ + CoA + N-Acetyl-D-glucosamine1-phosphate | cytosol | 2.3.1.157 | MAHDIM_10935 | -
UTP:N-acetyl-alpha-D-glucosamine-1-phosphate uridylyltransferase | UTP + N-Acetyl-D-glucosamine1-phosphate ⇌ PPi + UDP-N-acetylglucosamine | cytosol | 2.7.7.23 | MAHDIM_10935 | -
Phosphoenolpyruvate:UDP-N-acetyl-D-glucosamine 1-carboxyvinyl-transferase | Phosphoenolpyruvate + UDP-N-acetylglucosamine → Phosphate + UDP-N-acetylglucosamine enolpyruvate | cytosol | 2.5.1.7 | MAHDIM_02205 or MAHDIM_03020 | -
UDP-N-acetylmuramate:NADP+ oxidoreductase | H+ + NADH + UDP-N-acetylglucosamine enolpyruvate → NAD + UDP-MurNAc | cytosol | 1.3.1.98, 1.1.1.158 | MAHDIM_06615 | -
UDP-N-acetylmuramate:NADP+ oxidoreductase | H+ + NADPH + UDP-N-acetylglucosamine enolpyruvate → NADP + UDP-MurNAc | cytosol | 1.3.1.98, 1.1.1.158 | MAHDIM_06615 | -
N-acetylmuramate 6-phosphate hydro-lyase (N-acetyl-D-glucosamine 6-phosphate forming) | H2O + MurNAc 6-phosphate → H+ + D-Lactate + N-Acetyl-D-glucosamine 6-phosphate | cytosol | 4.2.1.126 | MAHDIM_06450 | -
N-Acetyl-D-glucosamine-6-phosphate amidohydrolase | H2O + N-Acetyl-D-glucosamine 6-phosphate → Acetate + D-Glucosamine phosphate | cytosol | 3.5.1.25, 3.5.1.80 | MAHDIM_07595 | -
N-acetylmuramate 6-phosphate hydro-lyase (N-acetyl-D-glucosamine 6-phosphate forming) | H2O + 2-acetamido-3-O-[(1R)-1-carboxylatoethyl]-2-deoxy-6-O-phosphonato-beta-D-glucopyranose → D-Lactate + N-Acetyl-D-glucosamine 6-phosphate | cytosol | 4.2.1.126 | MAHDIM_06450 | -

Genes: MAHDIM_10935, MAHDIM_02205, MAHDIM_03020, MAHDIM_07595, MAHDIM_02760, MAHDIM_06615, MAHDIM_06450

Subsystem: peptidoglycan recycling I